Pyruvate metabolism in an organism or community that the file does not name
Subsystem of Recon2.2_FBC_trimmed_final (PhysiCelldFBA/dfba_sbml_models), a genome-scale metabolic model of an organism or community that the file does not name. It holds 19 reactions and 37 genes.
The model file names no subsystems; reactions are grouped by the subsystem or pathway that their identifiers have in BiGG, VMH, KEGG or MetaCyc, so a group may be only a fragment of its pathway.

- ATP(4-) + coenzyme A(4-) + propionate → AMP(2-) + propionyl-CoA(4-) + diphosphate(3-) in the mitochondrion. acetate-CoA ligase (AMP-forming) (EC 6.2.1.17), encoded by HGNC_16091 or HGNC_24723.
- acetate + ATP(4-) + coenzyme A(4-) → acetyl-CoA(4-) + AMP(2-) + diphosphate(3-) in the cytoplasm. acetyl-CoA synthetase (EC 6.2.1.1), encoded by HGNC_15814 or HGNC_21298.
- acetate + ATP(4-) + coenzyme A(4-) → acetyl-CoA(4-) + AMP(2-) + diphosphate(3-) in the mitochondrion. acetyl-CoA synthetase (EC 6.2.1.1), encoded by HGNC_16091.
- Acetone + proton + NADPH(4-) + dioxygen → hydroxyacetone + water + NADP(3-) in the cytoplasm. acetone monooxygenase, encoded by HGNC_2631.
- hydroxyacetone + proton + NADPH(4-) + dioxygen → 2 water + methylglyoxal + NADP(3-) in the cytoplasm. acetol monooxygenase, encoded by HGNC_2631.
- hydroxyacetone + proton + NADPH(4-) → (S)-propane-1,2-diol + NADP(3-) in the cytoplasm. aldose reductase (acetol), encoded by HGNC_380 or HGNC_381 or HGNC_389.
- (S)-lactaldehyde + NAD(1-) → proton + methylglyoxal + NADH(2-) in the cytoplasm. alcohol dehydrogenase (L-lactaldehyde) (EC 1.1.1.21, 1.1.1.6, 1.1.1.78), encoded by HGNC_16354 or (HGNC_249 and HGNC_250) or (HGNC_249 and HGNC_251) or HGNC_249 or (HGNC_250 and HGNC_251) or HGNC_250 or HGNC_251 or HGNC_252 or HGNC_253 or HGNC_255 or HGNC_256 or HGNC_28697.
- glutathionate(1-) + (R)-lactaldehyde + NAD(1-) ⇌ proton + (R)-S-lactoylglutathionate(1-) + NADH(2-) in the cytoplasm. D-Lactaldehyde:NAD+ oxidoreductase (glutathione-formylating), encoded by HGNC_253.
- (R)-lactate + NAD(1-) ⇌ proton + NADH(2-) + pyruvate in the cytoplasm. D-lactate dehydrogenase (EC 1.1.1.28), encoded by HGNC_19708.
- dihydrolipoamide + NAD(1-) → proton + lipoamide + NADH(2-) in the mitochondrion. glycine-cleavage complex (lipoamide), mitochondrial (EC 1.8.1, 1.8.1.4), encoded by HGNC_2898 and HGNC_4208 and HGNC_4313 and HGNC_473.
- (S)-lactate + NAD(1-) ⇌ proton + NADH(2-) + pyruvate in the mitochondrion. L-lactate dehydrogenase (EC 1.1.1.27), encoded by HGNC_19708 or HGNC_6535 or HGNC_6541.
- ATP(4-) + hydrogencarbonate + pyruvate → ADP(3-) + proton + oxaloacetate(2-) + hydrogenphosphate in the mitochondrion. pyruvate carboxylase (EC 6.4.1.1), encoded by HGNC_8636.
- water + (R)-lactaldehyde + NAD(1-) → 2 proton + (R)-lactate + NADH(2-) in the cytoplasm. lactaldehyde dehydrogenase (EC 1.2.1.23, 1.2.1.3), encoded by HGNC_15472 or HGNC_402 or HGNC_403 or HGNC_405 or HGNC_409 or HGNC_410 or HGNC_411 or HGNC_412 or HGNC_877.
- (S)-malate(2-) + NAD(1-) → carbon dioxide + NADH(2-) + pyruvate in the mitochondrion. malic enzyme (NAD), mitochondrial (EC 1.1.1.38, 1.1.1.39), encoded by HGNC_6984.
- (S)-malate(2-) + NADP(3-) → carbon dioxide + NADPH(4-) + pyruvate in the mitochondrion. malic enzyme (NADP), mitochondrial (EC 1.1.1.40), encoded by HGNC_6984 or HGNC_6985.
- glyceraldehyde 3-phosphate(2-) → methylglyoxal + hydrogenphosphate in the cytoplasm. methyglyoxylate synthase 2 (from g3p), no gene assigned.
- proton + oxaloacetate(2-) → carbon dioxide + pyruvate in the cytoplasm. oxaloacetate decarboxylase (EC 1.1.1.38, 1.1.1.40, 4.1.1.3), no gene assigned.
- 2 ferricytochrome c [mitochondrion] + (S)-lactate [cytoplasm] → 2 ferrocytochrome c [mitochondrion] + 2 proton [cytoplasm] + pyruvate [cytoplasm]. L-Lactate dehydrogenase, cytosolic/mitochondrial, encoded by HGNC_26516.
- dUMP(2-) [mitochondrion] → dUMP(2-) [cytoplasm]. Transport reaction, no gene assigned.

Genes: HGNC_16091, HGNC_24723, HGNC_15814, HGNC_21298, HGNC_2631, HGNC_16354, HGNC_249, HGNC_250, HGNC_251, HGNC_252, HGNC_253, HGNC_255, HGNC_256, HGNC_28697, HGNC_380, HGNC_381, HGNC_389, HGNC_2898, HGNC_4208, HGNC_4313, HGNC_473, HGNC_15472, HGNC_402, HGNC_403, HGNC_405, HGNC_409, HGNC_410, HGNC_411, HGNC_412, HGNC_877, HGNC_19708, HGNC_6535, HGNC_6541, HGNC_6984, HGNC_6985, HGNC_8636, HGNC_26516